Alanine and Aspartate Metabolism in an organism or community that the file does not name
Subsystem of Model Exported from COBRA Toolbox (computer-aided-biotech/iMN22HE), a genome-scale metabolic model of an organism or community that the file does not name. It holds 3 reactions and 7 genes.
The model file names no subsystems; reactions are grouped by the subsystem or pathway that their identifiers have in BiGG, VMH, KEGG or MetaCyc, so a group may be only a fragment of its pathway.

1. asparagine synthase glutamine hydrolysing, EC 6.3.5.4
   L-Aspartate + ATP + L-Glutamine + H2O <-> AMP + L-Asparagine + L-Glutamate + H+ + Diphosphate  (cytosol)
   Genes: G_ANME2D_RS07300 [ANME2D_RS07300] or G_ANME2D_RS08200 [ANME2D_RS08200]

2. aspartate transaminase, EC 2.6.1.1
   L-Glutamate + Oxaloacetate <-> 2-Oxoglutarate + L-Aspartate  (cytosol)
   Genes: G_ANME2D_RS08380 [ANME2D_RS08380] or G_ANME2D_RS05600 [ANME2D_RS05600] or G_ANME2D_RS07885 [ANME2D_RS07885] or G_ANME2D_RS03200 [ANME2D_RS03200]

3. L-Aspartase, EC 4.3.1.1
   L-Aspartate <-> Fumarate + Ammonium  (cytosol)
   Genes: G_ANME2D_RS00300 [ANME2D_RS00300]

Genes: G_ANME2D_RS07300, G_ANME2D_RS08200, G_ANME2D_RS00300, G_ANME2D_RS08380, G_ANME2D_RS05600, G_ANME2D_RS07885, G_ANME2D_RS03200